Path2Models BMID000000141497: Carbon fixation pathways in prokaryotes
Organism: Acidithiobacillus ferrooxidans (strain ATCC 23270 / DSM 14882 / NCIB 8455)
21 reactions and 39 genes.
The model assigns no subsystems; reactions are grouped by the KEGG pathway of their KEGG reaction, so a group may be only a fragment of its pathway. Arrows are two-way because the pipeline did not curate directions.

1. Succinate:CoA ligase (ADP-forming), EC 6.2.1.4, 6.2.1.5
   ADP + phosphate + succinyl-CoA(5-) <-> CoA + succinate(2-) + ATP  (intracellular)
   Genes: sucC or sucD

2. succinyl-CoA:malate CoA-transferase, EC 2.8.3.-
   succinyl-CoA(5-) + (S)-malate <-> (S)-malyl-CoA + succinate(2-)  (intracellular)
   Genes: sucC or sucD

3. (S)-malate hydro-lyase (fumarate-forming), EC 4.2.1.2
   H2O + fumarate(2-) <-> (S)-malate  (intracellular)
   Genes: fumC or MetaCyc_GH3S_2668_MONOMER

4. (S)-malate:NAD+ oxidoreductase, EC 1.1.1.299, 1.1.1.37, 1.1.1.38
   H(+) + NADH(2-) + oxaloacetate <-> NAD(+) + (S)-malate  (intracellular)
   Genes: AFE_RS13755

5. 5-methyltetrahydrofolate:NAD+ oxidoreductase, EC 1.5.1.20
   H(+) + NADH(2-) + (6R)-5,10-methylenetetrahydrofolate <-> 5-methyltetrahydrofolate(2-) + NAD(+)  (intracellular)
   Genes: metF or MetaCyc_GH3S_535_MONOMER

6. isocitrate hydro-lyase (cis-aconitate-forming), EC 4.2.1.3
   H2O + cis-aconitate(3-) <-> isocitrate(3-)  (intracellular)
   Genes: AFE_RS01995

7. Isocitrate:NADP+ oxidoreductase (decarboxylating), EC 1.1.1.42
   CO(2) + 2-oxoglutarate + NADPH <-> NADP(+) + isocitrate(3-)  (intracellular)
   Genes: icd

8. 5,10-methylenetetrahydrofolate:NADP+ oxidoreductase, EC 1.5.1.5
   (6R)-5,10-methylenetetrahydrofolate + NADP(+) <-> (6R)-5,10-methenyltetrahydrofolate + NADPH  (intracellular)
   Genes: folD or MetaCyc_GH3S_1873_MONOMER

9. 5,10-Methenyltetrahydrofolate 5-hydrolase (decyclizing), EC 3.5.4.9, 6.3.4.3
   H2O + (6R)-5,10-methenyltetrahydrofolate <-> H(+) + 10-formyltetrahydrofolate(2-)  (intracellular)
   Genes: folD or MetaCyc_GH3S_1873_MONOMER

10. Formate:tetrahydrofolate ligase (ADP-forming), EC 3.5.4.9, 6.3.4.3
   ATP + formate + (6S)-5,6,7,8-tetrahydrofolate <-> 10-formyltetrahydrofolate(2-) + ADP + phosphate  (intracellular)
   Genes: purN or purT or purH

11. formate:NADP+ oxidoreductase, EC 1.2.1.2, 1.2.1.43
   formate + NADP(+) <-> CO(2) + NADPH  (intracellular)
   Genes: AFE_RS03275

12. phosphate:oxaloacetate carboxy-lyase (adding phosphate;phosphoenolpyruvate-forming), EC 4.1.1.31
   H(+) + oxaloacetate + phosphate <-> CO(2) + H2O + phosphoenolpyruvate  (intracellular)
   Genes: ppc

13. pyruvate:ferredoxin 2-oxidoreductase (CoA-acetylating), EC 1.2.7.-, 1.2.7.1
   H(+) + CO(2) + reduced ferredoxin + acetyl-CoA(4-) <-> CoA + oxidized ferredoxin + pyruvate  (intracellular)
   Genes: AFE_RS04490 or AFE_RS08405 or AFE_RS08410 or AFE_RS08760 or AFE_RS14065 or AFE_RS14070 or pdhA

14. 2-oxoglutarate:ferredoxin oxidoreductase (decarboxylating), EC 1.2.7.3
   2 H(+) + CO(2) + 2 reduced ferredoxin + succinyl-CoA(5-) <-> CoA + 2 oxidized ferredoxin + 2-oxoglutarate  (intracellular)
   Genes: AFE_RS04490 or AFE_RS08760 or AFE_RS14065

15. ATP:pyruvate,water phosphotransferase, EC 2.7.9.2
   H2O + pyruvate + ATP <-> 2 H(+) + AMP + phosphoenolpyruvate + phosphate  (intracellular)
   Genes: ppsA or AFE_RS11080 or AFE_RS03555 or pyk or pyk or MetaCyc_GH3S_1812_MONOMER

16. citrate hydro-lyase (cis-aconitate-forming), EC 4.2.1.3, 4.2.1.4
   H2O + cis-aconitate(3-) <-> citrate  (intracellular)
   Genes: AFE_RS01995 or MetaCyc_GH3S_423_MONOMER

17. acetyl-CoA:oxaloacetate C-acetyltransferase [(pro-S)-carboxymethyl-forming, ADP-phosphorylating], EC 2.3.3.8, 4.1.3.6
   CoA + citrate + ATP <-> acetyl-CoA(4-) + oxaloacetate + ADP + phosphate  (intracellular)
   Genes: AFE_RS14055

18. Acetate:CoA ligase (AMP-forming), EC 6.2.1.1
   diphosphate(3-) + AMP + acetyl-CoA(4-) <-> CoA + acetate + ATP  (intracellular)
   Genes: acs or MetaCyc_GH3S_1965_MONOMER

19. ATP:acetate phosphotransferase, EC 2.7.2.1, 2.7.2.15
   acetyl phosphate(2-) + ADP <-> acetate + ATP  (intracellular)
   Genes: AFE_RS08395 or MetaCyc_GH3S_1806_MONOMER

20. Acetyl-CoA:carbon-dioxide ligase (ADP-forming), EC 6.4.1.2
   H(+) + malonyl-CoA(5-) + ADP + phosphate <-> acetyl-CoA(4-) + ATP + bicarbonate  (intracellular)
   Genes: accC or accB or AFE_RS06830 or accD

21. acetyl-CoA:phosphate acetyltransferase, EC 2.3.1.8
   CoA + acetyl phosphate(2-) <-> acetyl-CoA(4-) + phosphate  (intracellular)
   Genes: MetaCyc_GH3S_1804_MONOMER